Probable phospholipid-transporting ATPase IA (gene ATP8A1, UniProt Q9Y2Q0, HMDBP01359, locus 4p13); also called ATPase class I type 8A member 1, Chromaffin granule ATPase II, SubName: ATPase, aminophospholipid transporter (APLT), Class I, type 8A, member 1, isoform CRA_a (part 19 of 22)

Organism: Homo sapiens

Associated metabolites
PA(22:0/i-16:0); PA(22:0/i-17:0); PA(22:0/i-18:0); PA(22:0/i-19:0); PA(22:0/i-20:0); PA(22:0/i-21:0); PA(22:0/i-22:0); PA(22:0/i-24:0); PA(22:0/LTE4); PA(22:0/PGD1); PA(22:0/PGD2); PA(22:0/PGE1); PA(22:0/PGE2); PA(22:0/PGF1alpha); PA(22:0/PGF2alpha); PA(22:0/PGJ2); PA(22:0/TXB2); PA(22:1(13Z)/14:0); PA(22:1(13Z)/14:1(9Z)); PA(22:1(13Z)/15:0); PA(22:1(13Z)/16:0); PA(22:1(13Z)/16:1(9Z)); PA(22:1(13Z)/18:0); PA(22:1(13Z)/18:1(11Z)); PA(22:1(13Z)/18:1(12Z)-2OH(9,10)); PA(22:1(13Z)/18:1(12Z)-O(9S,10R)); PA(22:1(13Z)/18:1(9Z)); PA(22:1(13Z)/18:1(9Z)-O(12,13)); PA(22:1(13Z)/18:2(10E,12Z)+=O(9)); PA(22:1(13Z)/18:2(9Z,11E)+=O(13)); PA(22:1(13Z)/18:2(9Z,12Z)); PA(22:1(13Z)/18:3(10,12,15)-OH(9)); PA(22:1(13Z)/18:3(6Z,9Z,12Z)); PA(22:1(13Z)/18:3(9,11,15)-OH(13)); PA(22:1(13Z)/18:3(9Z,12Z,15Z)); PA(22:1(13Z)/18:4(6Z,9Z,12Z,15Z)); PA(22:1(13Z)/19:2(10Z,13Z)); PA(22:1(13Z)/20:0); PA(22:1(13Z)/20:1(11Z)); PA(22:1(13Z)/20:2(11Z,14Z)); PA(22:1(13Z)/20:3(5Z,11Z,14Z)-O(8,9)); PA(22:1(13Z)/20:3(5Z,8Z,11Z)); PA(22:1(13Z)/20:3(5Z,8Z,11Z)-O(14R,15S)); PA(22:1(13Z)/20:3(5Z,8Z,14Z)-O(11S,12R)); PA(22:1(13Z)/20:3(6,8,11)-OH(5)); PA(22:1(13Z)/20:3(8Z,11Z,14Z)); PA(22:1(13Z)/20:3(8Z,11Z,14Z)-2OH(5,6)); PA(22:1(13Z)/20:3(8Z,11Z,14Z)-O(5,6)); PA(22:1(13Z)/20:4(5E,8Z,12Z,14Z)-OH(11R)); PA(22:1(13Z)/20:4(5Z,7E,11Z,14Z)-OH(9)); PA(22:1(13Z)/20:4(5Z,8Z,10E,14Z)-OH(12S)); PA(22:1(13Z)/20:4(5Z,8Z,11Z,13E)+=O(15)); PA(22:1(13Z)/20:4(5Z,8Z,11Z,13E)-OH(15S)); PA(22:1(13Z)/20:4(5Z,8Z,11Z,14Z)); PA(22:1(13Z)/20:4(5Z,8Z,11Z,14Z)-OH(16R)); PA(22:1(13Z)/20:4(5Z,8Z,11Z,14Z)-OH(17)); PA(22:1(13Z)/20:4(5Z,8Z,11Z,14Z)-OH(18R)); PA(22:1(13Z)/20:4(5Z,8Z,11Z,14Z)-OH(19S)); PA(22:1(13Z)/20:4(5Z,8Z,11Z,14Z)-OH(20)); PA(22:1(13Z)/20:4(6E,8Z,11Z,13E)-2OH(5S,15S)); PA(22:1(13Z)/20:4(6E,8Z,11Z,14Z)+=O(5)); PA(22:1(13Z)/20:4(6E,8Z,11Z,14Z)-OH(5S)); PA(22:1(13Z)/20:4(6Z,8E,10E,14Z)-2OH(5S,12R)); PA(22:1(13Z)/20:4(7E,9E,11Z,13E)-3OH(5S,6R,15S)); PA(22:1(13Z)/20:4(8Z,11Z,14Z,17Z)); PA(22:1(13Z)/20:4(8Z,11Z,14Z,17Z)-2OH(5S,6R)); PA(22:1(13Z)/20:5(5Z,8Z,10E,14Z,17Z)-OH(12)); PA(22:1(13Z)/20:5(5Z,8Z,11Z,14Z,16E)-OH(18)); PA(22:1(13Z)/20:5(5Z,8Z,11Z,14Z,16E)-OH(18R)); PA(22:1(13Z)/20:5(5Z,8Z,11Z,14Z,17Z)); PA(22:1(13Z)/20:5(6E,8Z,11Z,14Z,17Z)-OH(5)); PA(22:1(13Z)/20:5(7Z,9Z,11E,13E,17Z)-3OH(5,6,15)); PA(22:1(13Z)/22:0); PA(22:1(13Z)/22:1(13Z)); PA(22:1(13Z)/22:2(13Z,16Z)); PA(22:1(13Z)/22:4(7Z,10Z,13Z,16Z)); PA(22:1(13Z)/22:5(4Z,7Z,10Z,13Z,16Z)); PA(22:1(13Z)/22:5(4Z,7Z,10Z,13Z,19Z)-O(16,17)); PA(22:1(13Z)/22:5(7Z,10Z,13Z,16Z,19Z)); PA(22:1(13Z)/22:6(4Z,7Z,10Z,12E,16Z,19Z)-OH(14)); PA(22:1(13Z)/22:6(4Z,7Z,10Z,13E,15E,19Z)-OH(17)); PA(22:1(13Z)/22:6(4Z,7Z,10Z,13Z,16Z,19Z)); PA(22:1(13Z)/22:6(4Z,7Z,11E,13Z,15E,19Z)-2OH(10S,17)); PA(22:1(13Z)/22:6(4Z,8Z,10Z,13Z,16Z,19Z)-OH(7)); PA(22:1(13Z)/22:6(5Z,7Z,10Z,13Z,16Z,19Z)-OH(4)); PA(22:1(13Z)/22:6(5Z,8E,10Z,13Z,15E,19Z)-2OH(7S, 17S)); PA(22:1(13Z)/24:0); PA(22:1(13Z)/24:1(15Z)); PA(22:1(13Z)/5-iso PGF2VI); PA(22:1(13Z)/6 keto-PGF1alpha); PA(22:1(13Z)/LTE4); PA(22:1(13Z)/PGD1); PA(22:1(13Z)/PGD2); PA(22:1(13Z)/PGE1); PA(22:1(13Z)/PGE2); PA(22:1(13Z)/PGF1alpha); PA(22:1(13Z)/PGF2alpha); PA(22:1(13Z)/PGJ2); PA(22:1(13Z)/TXB2); PA(22:2(13Z,16Z)/14:0); PA(22:2(13Z,16Z)/14:1(9Z)); PA(22:2(13Z,16Z)/15:0); PA(22:2(13Z,16Z)/16:0); PA(22:2(13Z,16Z)/16:1(9Z)); PA(22:2(13Z,16Z)/18:0); PA(22:2(13Z,16Z)/18:1(11Z)); PA(22:2(13Z,16Z)/18:1(12Z)-2OH(9,10)); PA(22:2(13Z,16Z)/18:1(12Z)-O(9S,10R)); PA(22:2(13Z,16Z)/18:1(9Z)); PA(22:2(13Z,16Z)/18:1(9Z)-O(12,13)); PA(22:2(13Z,16Z)/18:2(10E,12Z)+=O(9)); PA(22:2(13Z,16Z)/18:2(9Z,11E)+=O(13)); PA(22:2(13Z,16Z)/18:2(9Z,12Z)); PA(22:2(13Z,16Z)/18:3(10,12,15)-OH(9)); PA(22:2(13Z,16Z)/18:3(6Z,9Z,12Z)); PA(22:2(13Z,16Z)/18:3(9,11,15)-OH(13)); PA(22:2(13Z,16Z)/18:3(9Z,12Z,15Z)); PA(22:2(13Z,16Z)/18:4(6Z,9Z,12Z,15Z)); PA(22:2(13Z,16Z)/20:0); PA(22:2(13Z,16Z)/20:1(11Z)); PA(22:2(13Z,16Z)/20:2(11Z,14Z)); PA(22:2(13Z,16Z)/20:3(5Z,11Z,14Z)-O(8,9)); PA(22:2(13Z,16Z)/20:3(5Z,8Z,11Z)); PA(22:2(13Z,16Z)/20:3(5Z,8Z,11Z)-O(14R,15S)); PA(22:2(13Z,16Z)/20:3(5Z,8Z,14Z)-O(11S,12R)); PA(22:2(13Z,16Z)/20:3(6,8,11)-OH(5)); PA(22:2(13Z,16Z)/20:3(8Z,11Z,14Z)); PA(22:2(13Z,16Z)/20:3(8Z,11Z,14Z)-2OH(5,6)); PA(22:2(13Z,16Z)/20:3(8Z,11Z,14Z)-O(5,6)); PA(22:2(13Z,16Z)/20:4(5E,8Z,12Z,14Z)-OH(11R)); PA(22:2(13Z,16Z)/20:4(5Z,7E,11Z,14Z)-OH(9)); PA(22:2(13Z,16Z)/20:4(5Z,8Z,10E,14Z)-OH(12S)); PA(22:2(13Z,16Z)/20:4(5Z,8Z,11Z,13E)+=O(15)); PA(22:2(13Z,16Z)/20:4(5Z,8Z,11Z,13E)-OH(15S)); PA(22:2(13Z,16Z)/20:4(5Z,8Z,11Z,14Z)); PA(22:2(13Z,16Z)/20:4(5Z,8Z,11Z,14Z)-OH(16R)); PA(22:2(13Z,16Z)/20:4(5Z,8Z,11Z,14Z)-OH(17)); PA(22:2(13Z,16Z)/20:4(5Z,8Z,11Z,14Z)-OH(18R)); PA(22:2(13Z,16Z)/20:4(5Z,8Z,11Z,14Z)-OH(19S)); PA(22:2(13Z,16Z)/20:4(5Z,8Z,11Z,14Z)-OH(20)); PA(22:2(13Z,16Z)/20:4(6E,8Z,11Z,13E)-2OH(5S,15S)); PA(22:2(13Z,16Z)/20:4(6E,8Z,11Z,14Z)+=O(5)); PA(22:2(13Z,16Z)/20:4(6E,8Z,11Z,14Z)-OH(5S)); PA(22:2(13Z,16Z)/20:4(6Z,8E,10E,14Z)-2OH(5S,12R)); PA(22:2(13Z,16Z)/20:4(7E,9E,11Z,13E)-3OH(5S,6R,15S)); PA(22:2(13Z,16Z)/20:4(8Z,11Z,14Z,17Z)); PA(22:2(13Z,16Z)/20:4(8Z,11Z,14Z,17Z)-2OH(5S,6R)); PA(22:2(13Z,16Z)/20:5(5Z,8Z,10E,14Z,17Z)-OH(12)); PA(22:2(13Z,16Z)/20:5(5Z,8Z,11Z,14Z,16E)-OH(18)); PA(22:2(13Z,16Z)/20:5(5Z,8Z,11Z,14Z,16E)-OH(18R)); PA(22:2(13Z,16Z)/20:5(5Z,8Z,11Z,14Z,17Z)); PA(22:2(13Z,16Z)/20:5(6E,8Z,11Z,14Z,17Z)-OH(5)); PA(22:2(13Z,16Z)/20:5(7Z,9Z,11E,13E,17Z)-3OH(5,6,15)); PA(22:2(13Z,16Z)/22:0); PA(22:2(13Z,16Z)/22:1(13Z)); PA(22:2(13Z,16Z)/22:2(13Z,16Z)); PA(22:2(13Z,16Z)/22:4(7Z,10Z,13Z,16Z)); PA(22:2(13Z,16Z)/22:5(4Z,7Z,10Z,13Z,16Z)); PA(22:2(13Z,16Z)/22:5(4Z,7Z,10Z,13Z,19Z)-O(16,17)); PA(22:2(13Z,16Z)/22:5(7Z,10Z,13Z,16Z,19Z)); PA(22:2(13Z,16Z)/22:6(4Z,7Z,10Z,12E,16Z,19Z)-OH(14)); PA(22:2(13Z,16Z)/22:6(4Z,7Z,10Z,13E,15E,19Z)-OH(17)); PA(22:2(13Z,16Z)/22:6(4Z,7Z,10Z,13Z,16Z,19Z)); PA(22:2(13Z,16Z)/22:6(4Z,7Z,11E,13Z,15E,19Z)-2OH(10S,17)); PA(22:2(13Z,16Z)/22:6(4Z,8Z,10Z,13Z,16Z,19Z)-OH(7)); PA(22:2(13Z,16Z)/22:6(5Z,7Z,10Z,13Z,16Z,19Z)-OH(4)); PA(22:2(13Z,16Z)/22:6(5Z,8E,10Z,13Z,15E,19Z)-2OH(7S, 17S)); PA(22:2(13Z,16Z)/24:0); PA(22:2(13Z,16Z)/24:1(15Z)); PA(22:2(13Z,16Z)/5-iso PGF2VI); PA(22:2(13Z,16Z)/6 keto-PGF1alpha); PA(22:2(13Z,16Z)/LTE4); PA(22:2(13Z,16Z)/PGD1); PA(22:2(13Z,16Z)/PGD2); PA(22:2(13Z,16Z)/PGE1); PA(22:2(13Z,16Z)/PGE2); PA(22:2(13Z,16Z)/PGF1alpha); PA(22:2(13Z,16Z)/PGF2alpha); PA(22:2(13Z,16Z)/PGJ2); PA(22:2(13Z,16Z)/TXB2); PA(22:4(7Z,10Z,13Z,16Z)/14:0); PA(22:4(7Z,10Z,13Z,16Z)/14:1(9Z)); PA(22:4(7Z,10Z,13Z,16Z)/15:0); PA(22:4(7Z,10Z,13Z,16Z)/16:0); PA(22:4(7Z,10Z,13Z,16Z)/16:1(9Z)); PA(22:4(7Z,10Z,13Z,16Z)/18:0); PA(22:4(7Z,10Z,13Z,16Z)/18:1(11Z)); PA(22:4(7Z,10Z,13Z,16Z)/18:1(12Z)-2OH(9,10)); PA(22:4(7Z,10Z,13Z,16Z)/18:1(12Z)-O(9S,10R)); PA(22:4(7Z,10Z,13Z,16Z)/18:1(9Z)); PA(22:4(7Z,10Z,13Z,16Z)/18:1(9Z)-O(12,13)); PA(22:4(7Z,10Z,13Z,16Z)/18:2(10E,12Z)+=O(9)); PA(22:4(7Z,10Z,13Z,16Z)/18:2(9Z,11E)+=O(13)); PA(22:4(7Z,10Z,13Z,16Z)/18:2(9Z,12Z)); PA(22:4(7Z,10Z,13Z,16Z)/18:3(10,12,15)-OH(9)); PA(22:4(7Z,10Z,13Z,16Z)/18:3(6Z,9Z,12Z)); PA(22:4(7Z,10Z,13Z,16Z)/18:3(9,11,15)-OH(13)); PA(22:4(7Z,10Z,13Z,16Z)/18:3(9Z,12Z,15Z)); PA(22:4(7Z,10Z,13Z,16Z)/18:4(6Z,9Z,12Z,15Z)); PA(22:4(7Z,10Z,13Z,16Z)/20:0); PA(22:4(7Z,10Z,13Z,16Z)/20:1(11Z)); PA(22:4(7Z,10Z,13Z,16Z)/20:2(11Z,14Z)); PA(22:4(7Z,10Z,13Z,16Z)/20:3(5Z,11Z,14Z)-O(8,9)); PA(22:4(7Z,10Z,13Z,16Z)/20:3(5Z,8Z,11Z)); PA(22:4(7Z,10Z,13Z,16Z)/20:3(5Z,8Z,11Z)-O(14R,15S)); PA(22:4(7Z,10Z,13Z,16Z)/20:3(5Z,8Z,14Z)-O(11S,12R)); PA(22:4(7Z,10Z,13Z,16Z)/20:3(6,8,11)-OH(5)); PA(22:4(7Z,10Z,13Z,16Z)/20:3(8Z,11Z,14Z)); PA(22:4(7Z,10Z,13Z,16Z)/20:3(8Z,11Z,14Z)-2OH(5,6)); PA(22:4(7Z,10Z,13Z,16Z)/20:3(8Z,11Z,14Z)-O(5,6)); PA(22:4(7Z,10Z,13Z,16Z)/20:4(5E,8Z,12Z,14Z)-OH(11R)); PA(22:4(7Z,10Z,13Z,16Z)/20:4(5Z,7E,11Z,14Z)-OH(9)); PA(22:4(7Z,10Z,13Z,16Z)/20:4(5Z,8Z,10E,14Z)-OH(12S)); PA(22:4(7Z,10Z,13Z,16Z)/20:4(5Z,8Z,11Z,13E)+=O(15)); PA(22:4(7Z,10Z,13Z,16Z)/20:4(5Z,8Z,11Z,13E)-OH(15S)); PA(22:4(7Z,10Z,13Z,16Z)/20:4(5Z,8Z,11Z,14Z)); PA(22:4(7Z,10Z,13Z,16Z)/20:4(5Z,8Z,11Z,14Z)-OH(16R)); PA(22:4(7Z,10Z,13Z,16Z)/20:4(5Z,8Z,11Z,14Z)-OH(17)); PA(22:4(7Z,10Z,13Z,16Z)/20:4(5Z,8Z,11Z,14Z)-OH(18R)); PA(22:4(7Z,10Z,13Z,16Z)/20:4(5Z,8Z,11Z,14Z)-OH(19S)); PA(22:4(7Z,10Z,13Z,16Z)/20:4(5Z,8Z,11Z,14Z)-OH(20)); PA(22:4(7Z,10Z,13Z,16Z)/20:4(6E,8Z,11Z,13E)-2OH(5S,15S)); PA(22:4(7Z,10Z,13Z,16Z)/20:4(6E,8Z,11Z,14Z)+=O(5)); PA(22:4(7Z,10Z,13Z,16Z)/20:4(6E,8Z,11Z,14Z)-OH(5S)); PA(22:4(7Z,10Z,13Z,16Z)/20:4(6Z,8E,10E,14Z)-2OH(5S,12R)); PA(22:4(7Z,10Z,13Z,16Z)/20:4(7E,9E,11Z,13E)-3OH(5S,6R,15S)); PA(22:4(7Z,10Z,13Z,16Z)/20:4(8Z,11Z,14Z,17Z)); PA(22:4(7Z,10Z,13Z,16Z)/20:4(8Z,11Z,14Z,17Z)-2OH(5S,6R)); PA(22:4(7Z,10Z,13Z,16Z)/20:5(5Z,8Z,10E,14Z,17Z)-OH(12)); PA(22:4(7Z,10Z,13Z,16Z)/20:5(5Z,8Z,11Z,14Z,16E)-OH(18)); PA(22:4(7Z,10Z,13Z,16Z)/20:5(5Z,8Z,11Z,14Z,16E)-OH(18R)); PA(22:4(7Z,10Z,13Z,16Z)/20:5(5Z,8Z,11Z,14Z,17Z)); PA(22:4(7Z,10Z,13Z,16Z)/20:5(6E,8Z,11Z,14Z,17Z)-OH(5)); PA(22:4(7Z,10Z,13Z,16Z)/20:5(7Z,9Z,11E,13E,17Z)-3OH(5,6,15)); PA(22:4(7Z,10Z,13Z,16Z)/22:0); PA(22:4(7Z,10Z,13Z,16Z)/22:1(13Z)); PA(22:4(7Z,10Z,13Z,16Z)/22:2(13Z,16Z)); PA(22:4(7Z,10Z,13Z,16Z)/22:4(7Z,10Z,13Z,16Z)); PA(22:4(7Z,10Z,13Z,16Z)/22:5(4Z,7Z,10Z,13Z,16Z)); PA(22:4(7Z,10Z,13Z,16Z)/22:5(4Z,7Z,10Z,13Z,19Z)-O(16,17)); PA(22:4(7Z,10Z,13Z,16Z)/22:5(7Z,10Z,13Z,16Z,19Z)); PA(22:4(7Z,10Z,13Z,16Z)/22:6(4Z,7Z,10Z,12E,16Z,19Z)-OH(14)); PA(22:4(7Z,10Z,13Z,16Z)/22:6(4Z,7Z,10Z,13E,15E,19Z)-OH(17)); PA(22:4(7Z,10Z,13Z,16Z)/22:6(4Z,7Z,10Z,13Z,16Z,19Z)); PA(22:4(7Z,10Z,13Z,16Z)/22:6(4Z,7Z,11E,13Z,15E,19Z)-2OH(10S,17)); PA(22:4(7Z,10Z,13Z,16Z)/22:6(4Z,8Z,10Z,13Z,16Z,19Z)-OH(7)); PA(22:4(7Z,10Z,13Z,16Z)/22:6(5Z,7Z,10Z,13Z,16Z,19Z)-OH(4)); PA(22:4(7Z,10Z,13Z,16Z)/22:6(5Z,8E,10Z,13Z,15E,19Z)-2OH(7S, 17S)); PA(22:4(7Z,10Z,13Z,16Z)/24:0); PA(22:4(7Z,10Z,13Z,16Z)/24:1(15Z)); PA(22:4(7Z,10Z,13Z,16Z)/5-iso PGF2VI); PA(22:4(7Z,10Z,13Z,16Z)/6 keto-PGF1alpha); PA(22:4(7Z,10Z,13Z,16Z)/LTE4); PA(22:4(7Z,10Z,13Z,16Z)/PGD1); PA(22:4(7Z,10Z,13Z,16Z)/PGD2); PA(22:4(7Z,10Z,13Z,16Z)/PGE1); PA(22:4(7Z,10Z,13Z,16Z)/PGE2); PA(22:4(7Z,10Z,13Z,16Z)/PGF1alpha); PA(22:4(7Z,10Z,13Z,16Z)/PGF2alpha); PA(22:4(7Z,10Z,13Z,16Z)/PGJ2); PA(22:4(7Z,10Z,13Z,16Z)/TXB2); PA(22:5(4Z,7Z,10Z,13Z,16Z)/14:0); PA(22:5(4Z,7Z,10Z,13Z,16Z)/14:1(9Z)); PA(22:5(4Z,7Z,10Z,13Z,16Z)/15:0); PA(22:5(4Z,7Z,10Z,13Z,16Z)/16:0); PA(22:5(4Z,7Z,10Z,13Z,16Z)/16:1(9Z)); PA(22:5(4Z,7Z,10Z,13Z,16Z)/18:0); PA(22:5(4Z,7Z,10Z,13Z,16Z)/18:1(11Z)); PA(22:5(4Z,7Z,10Z,13Z,16Z)/18:1(12Z)-2OH(9,10)); PA(22:5(4Z,7Z,10Z,13Z,16Z)/18:1(12Z)-O(9S,10R)); PA(22:5(4Z,7Z,10Z,13Z,16Z)/18:1(9Z)); PA(22:5(4Z,7Z,10Z,13Z,16Z)/18:1(9Z)-O(12,13)); PA(22:5(4Z,7Z,10Z,13Z,16Z)/18:2(10E,12Z)+=O(9)); PA(22:5(4Z,7Z,10Z,13Z,16Z)/18:2(9Z,11E)+=O(13)); PA(22:5(4Z,7Z,10Z,13Z,16Z)/18:2(9Z,12Z)); PA(22:5(4Z,7Z,10Z,13Z,16Z)/18:3(10,12,15)-OH(9)); PA(22:5(4Z,7Z,10Z,13Z,16Z)/18:3(6Z,9Z,12Z)); PA(22:5(4Z,7Z,10Z,13Z,16Z)/18:3(9,11,15)-OH(13)); PA(22:5(4Z,7Z,10Z,13Z,16Z)/18:3(9Z,12Z,15Z)); PA(22:5(4Z,7Z,10Z,13Z,16Z)/18:4(6Z,9Z,12Z,15Z)); PA(22:5(4Z,7Z,10Z,13Z,16Z)/20:0); PA(22:5(4Z,7Z,10Z,13Z,16Z)/20:1(11Z)); PA(22:5(4Z,7Z,10Z,13Z,16Z)/20:2(11Z,14Z)); PA(22:5(4Z,7Z,10Z,13Z,16Z)/20:3(5Z,11Z,14Z)-O(8,9)); PA(22:5(4Z,7Z,10Z,13Z,16Z)/20:3(5Z,8Z,11Z)); PA(22:5(4Z,7Z,10Z,13Z,16Z)/20:3(5Z,8Z,11Z)-O(14R,15S)); PA(22:5(4Z,7Z,10Z,13Z,16Z)/20:3(5Z,8Z,14Z)-O(11S,12R)); PA(22:5(4Z,7Z,10Z,13Z,16Z)/20:3(6,8,11)-OH(5)); PA(22:5(4Z,7Z,10Z,13Z,16Z)/20:3(8Z,11Z,14Z)); PA(22:5(4Z,7Z,10Z,13Z,16Z)/20:3(8Z,11Z,14Z)-2OH(5,6)); PA(22:5(4Z,7Z,10Z,13Z,16Z)/20:3(8Z,11Z,14Z)-O(5,6)); PA(22:5(4Z,7Z,10Z,13Z,16Z)/20:4(5E,8Z,12Z,14Z)-OH(11R)); PA(22:5(4Z,7Z,10Z,13Z,16Z)/20:4(5Z,7E,11Z,14Z)-OH(9)); PA(22:5(4Z,7Z,10Z,13Z,16Z)/20:4(5Z,8Z,10E,14Z)-OH(12S)); PA(22:5(4Z,7Z,10Z,13Z,16Z)/20:4(5Z,8Z,11Z,13E)+=O(15)); PA(22:5(4Z,7Z,10Z,13Z,16Z)/20:4(5Z,8Z,11Z,13E)-OH(15S)); PA(22:5(4Z,7Z,10Z,13Z,16Z)/20:4(5Z,8Z,11Z,14Z)); PA(22:5(4Z,7Z,10Z,13Z,16Z)/20:4(5Z,8Z,11Z,14Z)-OH(16R)); PA(22:5(4Z,7Z,10Z,13Z,16Z)/20:4(5Z,8Z,11Z,14Z)-OH(18R)); PA(22:5(4Z,7Z,10Z,13Z,16Z)/20:4(5Z,8Z,11Z,14Z)-OH(19S)); PA(22:5(4Z,7Z,10Z,13Z,16Z)/20:4(5Z,8Z,11Z,14Z)-OH(20)); PA(22:5(4Z,7Z,10Z,13Z,16Z)/20:4(6E,8Z,11Z,13E)-2OH(5S,15S)); PA(22:5(4Z,7Z,10Z,13Z,16Z)/20:4(6E,8Z,11Z,14Z)+=O(5)); PA(22:5(4Z,7Z,10Z,13Z,16Z)/20:4(6E,8Z,11Z,14Z)-OH(5S)); PA(22:5(4Z,7Z,10Z,13Z,16Z)/20:4(6Z,8E,10E,14Z)-2OH(5S,12R)); PA(22:5(4Z,7Z,10Z,13Z,16Z)/20:4(7E,9E,11Z,13E)-3OH(5S,6R,15S)); PA(22:5(4Z,7Z,10Z,13Z,16Z)/20:4(8Z,11Z,14Z,17Z)); PA(22:5(4Z,7Z,10Z,13Z,16Z)/20:4(8Z,11Z,14Z,17Z)-2OH(5S,6R)); PA(22:5(4Z,7Z,10Z,13Z,16Z)/20:5(5Z,8Z,10E,14Z,17Z)-OH(12)); PA(22:5(4Z,7Z,10Z,13Z,16Z)/20:5(5Z,8Z,11Z,14Z,16E)-OH(18)); PA(22:5(4Z,7Z,10Z,13Z,16Z)/20:5(5Z,8Z,11Z,14Z,16E)-OH(18R)); PA(22:5(4Z,7Z,10Z,13Z,16Z)/20:5(5Z,8Z,11Z,14Z,17Z)); PA(22:5(4Z,7Z,10Z,13Z,16Z)/20:5(6E,8Z,11Z,14Z,17Z)-OH(5)); PA(22:5(4Z,7Z,10Z,13Z,16Z)/20:5(7Z,9Z,11E,13E,17Z)-3OH(5,6,15)); PA(22:5(4Z,7Z,10Z,13Z,16Z)/22:0); PA(22:5(4Z,7Z,10Z,13Z,16Z)/22:1(13Z)); PA(22:5(4Z,7Z,10Z,13Z,16Z)/22:2(13Z,16Z)); PA(22:5(4Z,7Z,10Z,13Z,16Z)/22:4(7Z,10Z,13Z,16Z)); PA(22:5(4Z,7Z,10Z,13Z,16Z)/22:5(4Z,7Z,10Z,13Z,16Z)); PA(22:5(4Z,7Z,10Z,13Z,16Z)/22:5(4Z,7Z,10Z,13Z,19Z)-O(16,17)); PA(22:5(4Z,7Z,10Z,13Z,16Z)/22:5(7Z,10Z,13Z,16Z,19Z)); PA(22:5(4Z,7Z,10Z,13Z,16Z)/22:6(4Z,7Z,10Z,12E,16Z,19Z)-OH(14)); PA(22:5(4Z,7Z,10Z,13Z,16Z)/22:6(4Z,7Z,10Z,13E,15E,19Z)-OH(17)); PA(22:5(4Z,7Z,10Z,13Z,16Z)/22:6(4Z,7Z,10Z,13Z,16Z,19Z)); PA(22:5(4Z,7Z,10Z,13Z,16Z)/22:6(4Z,7Z,11E,13Z,15E,19Z)-2OH(10S,17)); PA(22:5(4Z,7Z,10Z,13Z,16Z)/22:6(4Z,8Z,10Z,13Z,16Z,19Z)-OH(7)); PA(22:5(4Z,7Z,10Z,13Z,16Z)/22:6(5Z,7Z,10Z,13Z,16Z,19Z)-OH(4)); PA(22:5(4Z,7Z,10Z,13Z,16Z)/22:6(5Z,8E,10Z,13Z,15E,19Z)-2OH(7S, 17S)); PA(22:5(4Z,7Z,10Z,13Z,16Z)/24:0); PA(22:5(4Z,7Z,10Z,13Z,16Z)/24:1(15Z)); PA(22:5(4Z,7Z,10Z,13Z,16Z)/5-iso PGF2VI); PA(22:5(4Z,7Z,10Z,13Z,16Z)/6 keto-PGF1alpha); PA(22:5(4Z,7Z,10Z,13Z,16Z)/LTE4); PA(22:5(4Z,7Z,10Z,13Z,16Z)/PGD1); PA(22:5(4Z,7Z,10Z,13Z,16Z)/PGD2); PA(22:5(4Z,7Z,10Z,13Z,16Z)/PGE1); PA(22:5(4Z,7Z,10Z,13Z,16Z)/PGE2); PA(22:5(4Z,7Z,10Z,13Z,16Z)/PGF1alpha); PA(22:5(4Z,7Z,10Z,13Z,16Z)/PGF2alpha); PA(22:5(4Z,7Z,10Z,13Z,16Z)/PGJ2); PA(22:5(4Z,7Z,10Z,13Z,16Z)/TXB2); PA(22:5(4Z,7Z,10Z,13Z,19Z)-O(16,17)/10:0); PA(22:5(4Z,7Z,10Z,13Z,19Z)-O(16,17)/12:0); PA(22:5(4Z,7Z,10Z,13Z,19Z)-O(16,17)/13:0); PA(22:5(4Z,7Z,10Z,13Z,19Z)-O(16,17)/14:0); PA(22:5(4Z,7Z,10Z,13Z,19Z)-O(16,17)/14:1(9Z)); PA(22:5(4Z,7Z,10Z,13Z,19Z)-O(16,17)/15:0); PA(22:5(4Z,7Z,10Z,13Z,19Z)-O(16,17)/16:0); PA(22:5(4Z,7Z,10Z,13Z,19Z)-O(16,17)/16:1(9Z)); PA(22:5(4Z,7Z,10Z,13Z,19Z)-O(16,17)/17:0); PA(22:5(4Z,7Z,10Z,13Z,19Z)-O(16,17)/18:0); PA(22:5(4Z,7Z,10Z,13Z,19Z)-O(16,17)/18:1(11Z)); PA(22:5(4Z,7Z,10Z,13Z,19Z)-O(16,17)/18:1(9Z)); PA(22:5(4Z,7Z,10Z,13Z,19Z)-O(16,17)/18:2(9Z,11Z)); PA(22:5(4Z,7Z,10Z,13Z,19Z)-O(16,17)/18:2(9Z,12Z)); PA(22:5(4Z,7Z,10Z,13Z,19Z)-O(16,17)/18:3(6Z,9Z,12Z)); PA(22:5(4Z,7Z,10Z,13Z,19Z)-O(16,17)/18:3(9Z,12Z,15Z)); PA(22:5(4Z,7Z,10Z,13Z,19Z)-O(16,17)/18:4(6Z,9Z,12Z,15Z)); PA(22:5(4Z,7Z,10Z,13Z,19Z)-O(16,17)/19:0); PA(22:5(4Z,7Z,10Z,13Z,19Z)-O(16,17)/19:2(10Z,13Z)); PA(22:5(4Z,7Z,10Z,13Z,19Z)-O(16,17)/20:0); PA(22:5(4Z,7Z,10Z,13Z,19Z)-O(16,17)/20:1(11Z)); PA(22:5(4Z,7Z,10Z,13Z,19Z)-O(16,17)/20:2(11Z,14Z)); PA(22:5(4Z,7Z,10Z,13Z,19Z)-O(16,17)/20:3(5Z,8Z,11Z)); PA(22:5(4Z,7Z,10Z,13Z,19Z)-O(16,17)/20:3(8Z,11Z,14Z)); PA(22:5(4Z,7Z,10Z,13Z,19Z)-O(16,17)/20:4(5Z,8Z,11Z,14Z)); PA(22:5(4Z,7Z,10Z,13Z,19Z)-O(16,17)/20:4(8Z,11Z,14Z,17Z)); PA(22:5(4Z,7Z,10Z,13Z,19Z)-O(16,17)/20:5(5Z,8Z,11Z,14Z,17Z)); PA(22:5(4Z,7Z,10Z,13Z,19Z)-O(16,17)/21:0); PA(22:5(4Z,7Z,10Z,13Z,19Z)-O(16,17)/22:0); PA(22:5(4Z,7Z,10Z,13Z,19Z)-O(16,17)/22:1(13Z)); PA(22:5(4Z,7Z,10Z,13Z,19Z)-O(16,17)/22:2(13Z,16Z)); PA(22:5(4Z,7Z,10Z,13Z,19Z)-O(16,17)/22:4(7Z,10Z,13Z,16Z)); PA(22:5(4Z,7Z,10Z,13Z,19Z)-O(16,17)/22:5(4Z,7Z,10Z,13Z,16Z)); PA(22:5(4Z,7Z,10Z,13Z,19Z)-O(16,17)/22:5(7Z,10Z,13Z,16Z,19Z)); PA(22:5(4Z,7Z,10Z,13Z,19Z)-O(16,17)/22:6(4Z,7Z,10Z,13Z,16Z,19Z)); PA(22:5(4Z,7Z,10Z,13Z,19Z)-O(16,17)/24:0); PA(22:5(4Z,7Z,10Z,13Z,19Z)-O(16,17)/24:1(15Z)); PA(22:5(4Z,7Z,10Z,13Z,19Z)-O(16,17)/2:0); PA(22:5(4Z,7Z,10Z,13Z,19Z)-O(16,17)/8:0); PA(22:5(4Z,7Z,10Z,13Z,19Z)-O(16,17)/a-13:0); PA(22:5(4Z,7Z,10Z,13Z,19Z)-O(16,17)/a-15:0); PA(22:5(4Z,7Z,10Z,13Z,19Z)-O(16,17)/a-17:0); PA(22:5(4Z,7Z,10Z,13Z,19Z)-O(16,17)/a-21:0); PA(22:5(4Z,7Z,10Z,13Z,19Z)-O(16,17)/a-25:0); PA(22:5(4Z,7Z,10Z,13Z,19Z)-O(16,17)/i-12:0); PA(22:5(4Z,7Z,10Z,13Z,19Z)-O(16,17)/i-13:0); PA(22:5(4Z,7Z,10Z,13Z,19Z)-O(16,17)/i-14:0); PA(22:5(4Z,7Z,10Z,13Z,19Z)-O(16,17)/i-15:0); PA(22:5(4Z,7Z,10Z,13Z,19Z)-O(16,17)/i-16:0); PA(22:5(4Z,7Z,10Z,13Z,19Z)-O(16,17)/i-17:0); PA(22:5(4Z,7Z,10Z,13Z,19Z)-O(16,17)/i-18:0); PA(22:5(4Z,7Z,10Z,13Z,19Z)-O(16,17)/i-19:0); PA(22:5(4Z,7Z,10Z,13Z,19Z)-O(16,17)/i-20:0); PA(22:5(4Z,7Z,10Z,13Z,19Z)-O(16,17)/i-21:0); PA(22:5(4Z,7Z,10Z,13Z,19Z)-O(16,17)/i-22:0); PA(22:5(4Z,7Z,10Z,13Z,19Z)-O(16,17)/i-24:0); PA(22:5(4Z,7Z,10Z,13Z,19Z)-O(16,17)/P-16:0); PA(22:5(7Z,10Z,13Z,16Z,19Z)/14:0); PA(22:5(7Z,10Z,13Z,16Z,19Z)/14:1(9Z)); PA(22:5(7Z,10Z,13Z,16Z,19Z)/15:0); PA(22:5(7Z,10Z,13Z,16Z,19Z)/16:0); PA(22:5(7Z,10Z,13Z,16Z,19Z)/16:1(9Z)); PA(22:5(7Z,10Z,13Z,16Z,19Z)/18:0); PA(22:5(7Z,10Z,13Z,16Z,19Z)/18:1(11Z)); PA(22:5(7Z,10Z,13Z,16Z,19Z)/18:1(12Z)-2OH(9,10)); PA(22:5(7Z,10Z,13Z,16Z,19Z)/18:1(12Z)-O(9S,10R)); PA(22:5(7Z,10Z,13Z,16Z,19Z)/18:1(9Z)); PA(22:5(7Z,10Z,13Z,16Z,19Z)/18:1(9Z)-O(12,13)); PA(22:5(7Z,10Z,13Z,16Z,19Z)/18:2(10E,12Z)+=O(9)); PA(22:5(7Z,10Z,13Z,16Z,19Z)/18:2(9Z,11E)+=O(13)); PA(22:5(7Z,10Z,13Z,16Z,19Z)/18:2(9Z,12Z)); PA(22:5(7Z,10Z,13Z,16Z,19Z)/18:3(10,12,15)-OH(9)); PA(22:5(7Z,10Z,13Z,16Z,19Z)/18:3(6Z,9Z,12Z)); PA(22:5(7Z,10Z,13Z,16Z,19Z)/18:3(9,11,15)-OH(13)); PA(22:5(7Z,10Z,13Z,16Z,19Z)/18:3(9Z,12Z,15Z)); PA(22:5(7Z,10Z,13Z,16Z,19Z)/18:4(6Z,9Z,12Z,15Z)); PA(22:5(7Z,10Z,13Z,16Z,19Z)/20:0); PA(22:5(7Z,10Z,13Z,16Z,19Z)/20:1(11Z)); PA(22:5(7Z,10Z,13Z,16Z,19Z)/20:2(11Z,14Z)); PA(22:5(7Z,10Z,13Z,16Z,19Z)/20:3(5Z,11Z,14Z)-O(8,9)); PA(22:5(7Z,10Z,13Z,16Z,19Z)/20:3(5Z,8Z,11Z)); PA(22:5(7Z,10Z,13Z,16Z,19Z)/20:3(5Z,8Z,11Z)-O(14R,15S)); PA(22:5(7Z,10Z,13Z,16Z,19Z)/20:3(5Z,8Z,14Z)-O(11S,12R)); PA(22:5(7Z,10Z,13Z,16Z,19Z)/20:3(6,8,11)-OH(5)); PA(22:5(7Z,10Z,13Z,16Z,19Z)/20:3(8Z,11Z,14Z)); PA(22:5(7Z,10Z,13Z,16Z,19Z)/20:3(8Z,11Z,14Z)-2OH(5,6)); PA(22:5(7Z,10Z,13Z,16Z,19Z)/20:3(8Z,11Z,14Z)-O(5,6)); PA(22:5(7Z,10Z,13Z,16Z,19Z)/20:4(5E,8Z,12Z,14Z)-OH(11R)); PA(22:5(7Z,10Z,13Z,16Z,19Z)/20:4(5Z,7E,11Z,14Z)-OH(9)); PA(22:5(7Z,10Z,13Z,16Z,19Z)/20:4(5Z,8Z,10E,14Z)-OH(12S)); PA(22:5(7Z,10Z,13Z,16Z,19Z)/20:4(5Z,8Z,11Z,13E)+=O(15)); PA(22:5(7Z,10Z,13Z,16Z,19Z)/20:4(5Z,8Z,11Z,13E)-OH(15S)); PA(22:5(7Z,10Z,13Z,16Z,19Z)/20:4(5Z,8Z,11Z,14Z)); PA(22:5(7Z,10Z,13Z,16Z,19Z)/20:4(5Z,8Z,11Z,14Z)-OH(16R)); PA(22:5(7Z,10Z,13Z,16Z,19Z)/20:4(5Z,8Z,11Z,14Z)-OH(17)); PA(22:5(7Z,10Z,13Z,16Z,19Z)/20:4(5Z,8Z,11Z,14Z)-OH(18R)); PA(22:5(7Z,10Z,13Z,16Z,19Z)/20:4(5Z,8Z,11Z,14Z)-OH(19S)); PA(22:5(7Z,10Z,13Z,16Z,19Z)/20:4(5Z,8Z,11Z,14Z)-OH(20)); PA(22:5(7Z,10Z,13Z,16Z,19Z)/20:4(6E,8Z,11Z,13E)-2OH(5S,15S)); PA(22:5(7Z,10Z,13Z,16Z,19Z)/20:4(6E,8Z,11Z,14Z)+=O(5)); PA(22:5(7Z,10Z,13Z,16Z,19Z)/20:4(6E,8Z,11Z,14Z)-OH(5S)); PA(22:5(7Z,10Z,13Z,16Z,19Z)/20:4(6Z,8E,10E,14Z)-2OH(5S,12R)); PA(22:5(7Z,10Z,13Z,16Z,19Z)/20:4(7E,9E,11Z,13E)-3OH(5S,6R,15S)); PA(22:5(7Z,10Z,13Z,16Z,19Z)/20:4(8Z,11Z,14Z,17Z)); PA(22:5(7Z,10Z,13Z,16Z,19Z)/20:4(8Z,11Z,14Z,17Z)-2OH(5S,6R)); PA(22:5(7Z,10Z,13Z,16Z,19Z)/20:5(5Z,8Z,10E,14Z,17Z)-OH(12)); PA(22:5(7Z,10Z,13Z,16Z,19Z)/20:5(5Z,8Z,11Z,14Z,16E)-OH(18)); PA(22:5(7Z,10Z,13Z,16Z,19Z)/20:5(5Z,8Z,11Z,14Z,16E)-OH(18R)); PA(22:5(7Z,10Z,13Z,16Z,19Z)/20:5(5Z,8Z,11Z,14Z,17Z)); PA(22:5(7Z,10Z,13Z,16Z,19Z)/20:5(6E,8Z,11Z,14Z,17Z)-OH(5)); PA(22:5(7Z,10Z,13Z,16Z,19Z)/20:5(7Z,9Z,11E,13E,17Z)-3OH(5,6,15)); PA(22:5(7Z,10Z,13Z,16Z,19Z)/22:0); PA(22:5(7Z,10Z,13Z,16Z,19Z)/22:1(13Z)); PA(22:5(7Z,10Z,13Z,16Z,19Z)/22:2(13Z,16Z)); PA(22:5(7Z,10Z,13Z,16Z,19Z)/22:4(7Z,10Z,13Z,16Z)); PA(22:5(7Z,10Z,13Z,16Z,19Z)/22:5(4Z,7Z,10Z,13Z,16Z)); PA(22:5(7Z,10Z,13Z,16Z,19Z)/22:5(4Z,7Z,10Z,13Z,19Z)-O(16,17)); PA(22:5(7Z,10Z,13Z,16Z,19Z)/22:5(7Z,10Z,13Z,16Z,19Z)); PA(22:5(7Z,10Z,13Z,16Z,19Z)/22:6(4Z,7Z,10Z,12E,16Z,19Z)-OH(14)); PA(22:5(7Z,10Z,13Z,16Z,19Z)/22:6(4Z,7Z,10Z,13E,15E,19Z)-OH(17)); PA(22:5(7Z,10Z,13Z,16Z,19Z)/22:6(4Z,7Z,10Z,13Z,16Z,19Z)); PA(22:5(7Z,10Z,13Z,16Z,19Z)/22:6(4Z,7Z,11E,13Z,15E,19Z)-2OH(10S,17)); PA(22:5(7Z,10Z,13Z,16Z,19Z)/22:6(4Z,8Z,10Z,13Z,16Z,19Z)-OH(7)); PA(22:5(7Z,10Z,13Z,16Z,19Z)/22:6(5Z,7Z,10Z,13Z,16Z,19Z)-OH(4)); PA(22:5(7Z,10Z,13Z,16Z,19Z)/22:6(5Z,8E,10Z,13Z,15E,19Z)-2OH(7S, 17S)); PA(22:5(7Z,10Z,13Z,16Z,19Z)/24:0); PA(22:5(7Z,10Z,13Z,16Z,19Z)/24:1(15Z)); PA(22:5(7Z,10Z,13Z,16Z,19Z)/5-iso PGF2VI); PA(22:5(7Z,10Z,13Z,16Z,19Z)/6 keto-PGF1alpha); PA(22:5(7Z,10Z,13Z,16Z,19Z)/LTE4); PA(22:5(7Z,10Z,13Z,16Z,19Z)/PGD1); PA(22:5(7Z,10Z,13Z,16Z,19Z)/PGD2); PA(22:5(7Z,10Z,13Z,16Z,19Z)/PGE1); PA(22:5(7Z,10Z,13Z,16Z,19Z)/PGE2); PA(22:5(7Z,10Z,13Z,16Z,19Z)/PGF1alpha); PA(22:5(7Z,10Z,13Z,16Z,19Z)/PGF2alpha); PA(22:5(7Z,10Z,13Z,16Z,19Z)/PGJ2); PA(22:5(7Z,10Z,13Z,16Z,19Z)/TXB2); PA(22:6(4Z,7Z,10Z,12E,16Z,19Z)-OH(14)/10:0); PA(22:6(4Z,7Z,10Z,12E,16Z,19Z)-OH(14)/12:0); PA(22:6(4Z,7Z,10Z,12E,16Z,19Z)-OH(14)/13:0); PA(22:6(4Z,7Z,10Z,12E,16Z,19Z)-OH(14)/14:0); PA(22:6(4Z,7Z,10Z,12E,16Z,19Z)-OH(14)/14:1(9Z)); PA(22:6(4Z,7Z,10Z,12E,16Z,19Z)-OH(14)/15:0); PA(22:6(4Z,7Z,10Z,12E,16Z,19Z)-OH(14)/16:0); PA(22:6(4Z,7Z,10Z,12E,16Z,19Z)-OH(14)/16:1(9Z)); PA(22:6(4Z,7Z,10Z,12E,16Z,19Z)-OH(14)/17:0); PA(22:6(4Z,7Z,10Z,12E,16Z,19Z)-OH(14)/18:0); PA(22:6(4Z,7Z,10Z,12E,16Z,19Z)-OH(14)/18:1(11Z)); PA(22:6(4Z,7Z,10Z,12E,16Z,19Z)-OH(14)/18:1(9Z)); PA(22:6(4Z,7Z,10Z,12E,16Z,19Z)-OH(14)/18:2(9Z,11Z)); PA(22:6(4Z,7Z,10Z,12E,16Z,19Z)-OH(14)/18:2(9Z,12Z)); PA(22:6(4Z,7Z,10Z,12E,16Z,19Z)-OH(14)/18:3(6Z,9Z,12Z)); PA(22:6(4Z,7Z,10Z,12E,16Z,19Z)-OH(14)/18:3(9Z,12Z,15Z)); PA(22:6(4Z,7Z,10Z,12E,16Z,19Z)-OH(14)/18:4(6Z,9Z,12Z,15Z)); PA(22:6(4Z,7Z,10Z,12E,16Z,19Z)-OH(14)/19:0); PA(22:6(4Z,7Z,10Z,12E,16Z,19Z)-OH(14)/19:2(10Z,13Z)); PA(22:6(4Z,7Z,10Z,12E,16Z,19Z)-OH(14)/20:0); PA(22:6(4Z,7Z,10Z,12E,16Z,19Z)-OH(14)/20:1(11Z)); PA(22:6(4Z,7Z,10Z,12E,16Z,19Z)-OH(14)/20:3(5Z,8Z,11Z)); PA(22:6(4Z,7Z,10Z,12E,16Z,19Z)-OH(14)/20:3(8Z,11Z,14Z)); PA(22:6(4Z,7Z,10Z,12E,16Z,19Z)-OH(14)/20:4(5Z,8Z,11Z,14Z)); PA(22:6(4Z,7Z,10Z,12E,16Z,19Z)-OH(14)/20:4(8Z,11Z,14Z,17Z)); PA(22:6(4Z,7Z,10Z,12E,16Z,19Z)-OH(14)/20:5(5Z,8Z,11Z,14Z,17Z)); PA(22:6(4Z,7Z,10Z,12E,16Z,19Z)-OH(14)/21:0); PA(22:6(4Z,7Z,10Z,12E,16Z,19Z)-OH(14)/22:0); PA(22:6(4Z,7Z,10Z,12E,16Z,19Z)-OH(14)/22:1(13Z)); PA(22:6(4Z,7Z,10Z,12E,16Z,19Z)-OH(14)/22:2(13Z,16Z)); PA(22:6(4Z,7Z,10Z,12E,16Z,19Z)-OH(14)/22:4(7Z,10Z,13Z,16Z)); PA(22:6(4Z,7Z,10Z,12E,16Z,19Z)-OH(14)/22:5(4Z,7Z,10Z,13Z,16Z)); PA(22:6(4Z,7Z,10Z,12E,16Z,19Z)-OH(14)/22:5(7Z,10Z,13Z,16Z,19Z)); PA(22:6(4Z,7Z,10Z,12E,16Z,19Z)-OH(14)/22:6(4Z,7Z,10Z,13Z,16Z,19Z)); PA(22:6(4Z,7Z,10Z,12E,16Z,19Z)-OH(14)/24:0); PA(22:6(4Z,7Z,10Z,12E,16Z,19Z)-OH(14)/24:1(15Z)); PA(22:6(4Z,7Z,10Z,12E,16Z,19Z)-OH(14)/2:0); PA(22:6(4Z,7Z,10Z,12E,16Z,19Z)-OH(14)/8:0); PA(22:6(4Z,7Z,10Z,12E,16Z,19Z)-OH(14)/a-13:0); PA(22:6(4Z,7Z,10Z,12E,16Z,19Z)-OH(14)/a-15:0); PA(22:6(4Z,7Z,10Z,12E,16Z,19Z)-OH(14)/a-17:0)